Path2Models BMID000000141785: Aminobenzoate degradation
Organism: Arthrobacter sp. (strain FB24)
19 reactions and 25 genes.
The model assigns no subsystems; reactions are grouped by the KEGG pathway of their KEGG reaction, so a group may be only a fragment of its pathway. Arrows are two-way because the pipeline did not curate directions.

1. (S)-3-Hydroxybutanoyl-CoA hydro-lyase, EC 4.2.1.-, 4.2.1.116, 4.2.1.17, 4.2.1.55
   H2O + crotonoyl-CoA(4-) ⇌ (S)-3-hydroxybutanoyl-CoA(4-)  (intracellular)
   Genes: Arth_0421 or Arth_0423 or MetaCyc_GHIF_1105_MONOMER or MetaCyc_GHIF_1900_MONOMER or MetaCyc_GHIF_3326_MONOMER
   KEGG R03026

2. 2-pyrone-4,6-dicarboxylate lactonohydrolase, EC 3.1.1.57
   H(+) + (1E)-4-oxobut-1-ene-1,2,4-tricarboxylate ⇌ 2-oxo-2H-pyran-4,6-dicarboxylate + H2O  (intracellular)
   Genes: Arth_4374
   KEGG R04277

3. 2-hydroxy-2-hydropyrone-4,6-dicarboxylate:NAD+ 6-oxidoreductase, EC 1.1.1.312, 1.2.1.45
   H(+) + NADH(2-) + 2-oxo-2H-pyran-4,6-dicarboxylate ⇌ 4-carboxy-2-hydroxymuconate semialdehyde hemiacetal + NAD(+)  (intracellular)
   Genes: Arth_4372
   KEGG R04278

4. 4-carboxy-2-hydroxymuconate semialdehyde hemiacetal:NADP+ 2-oxidoreductase, EC 1.1.1.312, 1.2.1.45
   H(+) + 2-oxo-2H-pyran-4,6-dicarboxylate + NADPH ⇌ 4-carboxy-2-hydroxymuconate semialdehyde hemiacetal + NADP(+)  (intracellular)
   Genes: Arth_4372
   KEGG R04279

5. 2-Hydroxy-2-hydropyrone-4,6-dicarboxylate lyase (decyclizing), EC 5.5.1.1
   4-carboxy-2-hydroxymuconate semialdehyde hemiacetal ⇌ 4-Carboxy-2-hydroxymuconate semialdehyde  (intracellular)
   Genes: Arth_4372
   KEGG R04489

6. Protocatechuate:oxygen 4,5-oxidoreductase (decyclizing), EC 1.13.11.8
   H(+) + 4-Carboxy-2-hydroxymuconate semialdehyde ⇌ 3,4-dihydroxybenzoate + dioxygen  (intracellular)
   Genes: MetaCyc_GHIF_4521_MONOMER
   KEGG R01632

7. R06851, EC 1.14.13.-
   H2O + NADP(+) + benzene-1,2,4-triol ⇌ H(+) + hydroquinone + dioxygen + NADPH  (intracellular)
   Genes: Arth_1300
   KEGG R06851

8. R05265, EC 1.14.-.-
   3 H(+) + 2-hydroxy-4-nitrophenolate + dioxygen ⇌ nitrite + H2O + benzene-1,2,4-triol  (intracellular)
   Genes: Arth_1978
   KEGG R05265

9. nitrobenzene 1,2-dioxygenase, EC 1.14.-.-
   H(+) + dioxygen + nitrobenzene ⇌ nitrite + catechol  (intracellular)
   Genes: Arth_1978
   KEGG R07706

10. Anthranilate,NADH:oxygen oxidoreductase (1,2-hydroxylating, deaminating, decarboxylating), EC 1.14.12.1
   3 H(+) + NADH(2-) + anthranilate + dioxygen ⇌ CO(2) + NH4(+) + catechol + NAD(+)  (intracellular)
   Genes: Arth_1999 or Arth_2105 or Arth_4345
   KEGG R00823

11. Anthranilate,NADPH:oxygen oxidoreductase (1,2-hydroxylating, deaminating, decarboxylating), EC 1.14.12.1
   3 H(+) + anthranilate + dioxygen + NADPH ⇌ CO(2) + NH4(+) + catechol + NADP(+)  (intracellular)
   Genes: Arth_1999 or Arth_2105 or Arth_4345
   KEGG R00825

12. aniline dioxygenase, EC 1.14.-.-
   dioxygen + aniline ⇌ NH4(+) + catechol  (intracellular)
   Genes: Arth_1978
   KEGG R07700

13. phenol,NADPH:oxogen oxidoreductase (2-hydroxylating), EC 1.14.13.7
   H(+) + phenol + dioxygen + NADPH ⇌ catechol + H2O + NADP(+)  (intracellular)
   Genes: Arth_3519 or MetaCyc_GHIF_3593_MONOMER
   KEGG R00815

14. benzoylformate carboxy-lyase (benzaldehyde-forming), EC 4.1.1.7
   H(+) + phenylglyoxylate ⇌ CO(2) + benzaldehyde  (intracellular)
   Genes: Arth_1896 or MetaCyc_GHIF_1939_MONOMER
   KEGG R01764

15. 4-Hydroxybenzoylformate carboxy-lyase, EC 4.1.1.7
   H(+) + 4-hydroxyphenylglyoxylate ⇌ CO(2) + 4-hydroxybenzaldehyde  (intracellular)
   Genes: Arth_1896 or MetaCyc_GHIF_1939_MONOMER
   KEGG R02672

16. R07697, EC 1.14.-.-
   boric acid + phenol ⇌ phenylboronic acid + dioxygen  (intracellular)
   Genes: Arth_1978
   KEGG R07697

17. Gallate:oxygen 4,5-oxidoreductase (decyclizing), EC 1.13.11.57, 1.13.11.8
   2 H(+) + (1E)-4-oxobut-1-ene-1,2,4-tricarboxylate ⇌ dioxygen + gallate  (intracellular)
   Genes: Arth_4373
   KEGG R03550, R09565

18. 4-Nitrophenyl phosphate phosphohydrolase, EC 3.1.3.1, 3.1.3.2, 3.1.3.41
   H2O + 4-nitrophenyl phosphate ⇌ H(+) + 4-nitrophenolate + phosphate  (intracellular)
   Genes: Arth_1045 or Arth_1057 or Arth_3573 or Arth_4197 or Arth_4297 or Arth_4466
   KEGG R03024

19. Benzoyl phosphate phosphohydrolase, EC 3.6.1.7
   H2O + Benzoyl phosphate ⇌ 2 H(+) + benzoate + phosphate  (intracellular)
   Genes: Arth_0918
   KEGG R01421